A KEGG organism pathway
Organism: Rhizobium etli CFN 42 (Prokaryotes > Bacteria > Alphaproteobacteria > Rhizobium)
Projected from a reference pathway through KEGG orthologs, so not all of it need apply to this organism.

Reaction sequence 1:
(1) Uroporphyrinogen III => Precorrin 2. 2 S-Adenosyl-L-methionine + Uroporphyrinogen III <=> 2 S-Adenosyl-L-homocysteine + Precorrin 2 (R03194, EC 2.1.1.107). Catalysed by uroporphyrin-III C-methyltransferase / precorrin-2 dehydrogenase / sirohydrochlorin ferrochelatase: cysG (RHE_CH01958); uroporphyrin-III C-methyltransferase: cobA (RHE_CH02484).
(2) Precorrin 2 => Precorrin 3A. S-Adenosyl-L-methionine + Precorrin 2 <=> S-Adenosyl-L-homocysteine + Precorrin 3A + H+ (R03948, EC 2.1.1.130). Catalysed by precorrin-2/cobalt-factor-2 C20-methyltransferase: cobI (RHE_PE00453).
(3) Precorrin 3A => Precorrin 3B. Precorrin 3A + Oxygen + NADH + H+ <=> Precorrin 3B + NAD+ + H2O (R05217, EC 1.14.13.83). Catalysed by precorrin-3B synthase: cobG (RHE_PE00455).
(4) Precorrin 3B => Precorrin 4. S-Adenosyl-L-methionine + Precorrin 3B <=> S-Adenosyl-L-homocysteine + Precorrin 4 (R05180, EC 2.1.1.131). Catalysed by precorrin-3B C17-methyltransferase / cobalt-factor III methyltransferase: cobE (RHE_CH02486), cobJ (RHE_PE00452).
(5) Precorrin 4 => Precorrin 5. S-Adenosyl-L-methionine + Precorrin 4 <=> S-Adenosyl-L-homocysteine + Precorrin 5 (R05181, EC 2.1.1.133). Catalysed by precorrin-4/cobalt-precorrin-4 C11-methyltransferase: cobM (RHE_PE00449).
(6) Precorrin 5 => Precorrin 6X. Precorrin 6X + Acetate + S-Adenosyl-L-homocysteine <=> Precorrin 5 + S-Adenosyl-L-methionine + H2O (R05219, EC 2.1.1.152). Catalysed by precorrin-6A synthase: cobF (RHE_PE00456).
(7) Precorrin 6X => Precorrin 6Y. Precorrin 6Y + NADP+ <=> Precorrin 6X + NADPH + H+ (R05150, EC 1.3.1.54). Catalysed by precorrin-6A/cobalt-precorrin-6A reductase: cobK (RHE_PE00451).
(8) Precorrin 6Y => Precorrin 8X. 2 S-Adenosyl-L-methionine + Precorrin 6Y <=> 2 S-Adenosyl-L-homocysteine + Precorrin 8X + CO2 (R05149, EC 2.1.1.132). Catalysed by precorrin-6B C5,15-methyltransferase / cobalt-precorrin-6B C5,C15-methyltransferase: cobL (RHE_PE00450).
(9) Precorrin 8X <=> Hydrogenobyrinate (R05177, EC 5.4.99.61). Catalysed by precorrin-8X/cobalt-precorrin-8 methylmutase: cobH (RHE_PE00454).
(10) Hydrogenobyrinate => Hydrogenobyrinate a,c diamide. Hydrogenobyrinate + 2 L-Glutamine + 2 ATP + 2 H2O <=> Hydrogenobyrinate a,c diamide + 2 Orthophosphate + 2 L-Glutamate + 2 ADP (R05224, EC 6.3.5.9). Catalysed by cobyrinic acid a,c-diamide synthase: cobB (RHE_CH02483).
(11) Hydrogenobyrinate a,c diamide => Cob(II)yrinate a,c diamide. Hydrogenobyrinate a,c diamide + Cobalt ion + ATP + H2O <=> Cob(II)yrinate a,c diamide + Orthophosphate + ADP + H+ (R05227, EC 6.6.1.2). Catalysed by cobaltochelatase CobN: cobN (RHE_CH02489); cobaltochelatase CobS: cobS (RHE_CH03821); cobaltochelatase CobT: cobT (RHE_CH03820).

Reaction sequence 2 (genes listed for only part of it):
(1) Uroporphyrinogen III => Precorrin 2. Reaction R03194 (cysG, cobA), as in step 1 of reaction sequence 1.
(2) Precorrin 2 => Sirohydrochlorin. Precorrin 2 + NAD+ <=> Sirohydrochlorin + NADH + H+ (R03947, EC 1.3.1.76). Catalysed by uroporphyrin-III C-methyltransferase / precorrin-2 dehydrogenase / sirohydrochlorin ferrochelatase: cysG.
(3) Sirohydrochlorin => Cobalt-sirohydrochlorin. Reaction R05807. No gene is listed for this step.
(4) Cobalt-sirohydrochlorin => Cobalt-factor III. Cobalt-sirohydrochlorin + S-Adenosyl-L-methionine <=> Cobalt-factor III + S-Adenosyl-L-homocysteine (R05808, EC 2.1.1.151). Catalysed by precorrin-2/cobalt-factor-2 C20-methyltransferase: cobI.
(5) Cobalt-factor III => Cobalt-precorrin 4. S-Adenosyl-L-methionine + Cobalt-factor III + Reduced acceptor <=> S-Adenosyl-L-homocysteine + Cobalt-precorrin 4 + Acceptor (R11580, EC 2.1.1.272). Catalysed by precorrin-3B C17-methyltransferase / cobalt-factor III methyltransferase: cobE, cobJ.
(6) Cobalt-precorrin 4 => Cobalt-precorrin 5A. Cobalt-precorrin 4 + S-Adenosyl-L-methionine <=> Cobalt-precorrin 5A + S-Adenosyl-L-homocysteine (R05810, EC 2.1.1.271). Catalysed by precorrin-4/cobalt-precorrin-4 C11-methyltransferase: cobM.
(7) Cobalt-precorrin 5A => Cobalt-precorrin 5B. Cobalt-precorrin 5A + H2O <=> Cobalt-precorrin 5B + Acetaldehyde (R07772, EC 3.7.1.12). Catalysed by cobalt-precorrin 5A hydrolase: cobE.
(8) Cobalt-precorrin 5B => Cobalt-precorrin 6. Reaction R07773. No gene is listed for this step.
(9) Cobalt-precorrin 6 => Cobalt-dihydro-precorrin 6. Cobalt-precorrin 6 + NADH + H+ <=> Cobalt-dihydro-precorrin 6 + NAD+ (R05812, EC 1.3.1.106). Catalysed by precorrin-6A/cobalt-precorrin-6A reductase: cobK.
(10) Cobalt-dihydro-precorrin 6 => Cobalt-precorrin 7. Cobalt-dihydro-precorrin 6 + S-Adenosyl-L-methionine <=> Cobalt-precorrin 7 + S-Adenosyl-L-homocysteine + CO2 (R07774, EC 2.1.1.196). Catalysed by precorrin-6B C5,15-methyltransferase / cobalt-precorrin-6B C5,C15-methyltransferase: cobL.
(11) Cobalt-precorrin 7 => Cobalt-precorrin 8. Cobalt-precorrin 7 + S-Adenosyl-L-methionine <=> Cobalt-precorrin 8 + S-Adenosyl-L-homocysteine (R07775, EC 2.1.1.289). Catalysed by precorrin-6B C5,15-methyltransferase / cobalt-precorrin-6B C5,C15-methyltransferase: cobL.
(12) Cobalt-precorrin 8 <=> Cobyrinate (R05814, EC 5.4.99.60). Catalysed by precorrin-8X/cobalt-precorrin-8 methylmutase: cobH.
(13) Cobyrinate => Cob(II)yrinate a,c diamide. Cobyrinate + 2 L-Glutamine + 2 ATP + 2 H2O <=> Cob(II)yrinate a,c diamide + 2 L-Glutamate + 2 ADP + 2 Orthophosphate (R05815, EC 6.3.5.11). Catalysed by cobyrinic acid a,c-diamide synthase: cobB.

Reaction sequence 3 (genes listed for only part of it):
(1) L-Glutamate => L-Glutamyl-tRNA(Glu). tRNA(Glu) + L-Glutamate + ATP <=> L-Glutamyl-tRNA(Glu) + Diphosphate + AMP (R05578, EC 6.1.1.17). Catalysed by glutamyl-tRNA synthetase: gltX1 (RHE_CH03656).
(2) L-Glutamyl-tRNA(Glu) => (S)-4-Amino-5-oxopentanoate. Reaction R04109. No gene is listed for this step.
(3) (S)-4-Amino-5-oxopentanoate => 5-Aminolevulinate. Reaction R02272. No gene is listed for this step.
(4) 5-Aminolevulinate => Porphobilinogen. 2 5-Aminolevulinate <=> Porphobilinogen + 2 H2O (R00036, EC 4.2.1.24). Catalysed by porphobilinogen synthase: hemB (RHE_CH01504).
(5) Porphobilinogen => Hydroxymethylbilane. 4 Porphobilinogen + H2O <=> Hydroxymethylbilane + 4 Ammonia (R00084, EC 2.5.1.61). Catalysed by hydroxymethylbilane synthase: hemC (RHE_CH03904).
(6) Hydroxymethylbilane => Uroporphyrinogen III. Hydroxymethylbilane <=> Uroporphyrinogen III + H2O (R03165, EC 4.2.1.75). Catalysed by uroporphyrinogen-III synthase: hemD (RHE_CH03905).
(7) Uroporphyrinogen III => Coproporphyrinogen III. Uroporphyrinogen III <=> Coproporphyrinogen III + 4 CO2 (R03197, EC 4.1.1.37). Catalysed by uroporphyrinogen decarboxylase: hemE (RHE_CH04126).
(8) Coproporphyrinogen III => Protoporphyrinogen IX. Coproporphyrinogen III + Oxygen <=> Protoporphyrinogen IX + 2 CO2 + 2 H2O (R03220, EC 1.3.3.3). Catalysed by coproporphyrinogen III oxidase: hemF (RHE_CH03046). Alternatively: Coproporphyrinogen III + 2 S-Adenosyl-L-methionine <=> Protoporphyrinogen IX + 2 CO2 + 2 L-Methionine + 2 5'-Deoxyadenosine (R06895, EC 1.3.98.3). Catalysed by oxygen-independent coproporphyrinogen III oxidase: hemNf (RHE_PF00519), RHE_PD00262, RHE_PD00300.
(9) Protoporphyrinogen IX => Protoporphyrin. Protoporphyrinogen IX + 3 Acceptor <=> Protoporphyrin + 3 Reduced acceptor (R12605, EC 1.3.99.-). Catalysed by protoporphyrinogen IX oxidase: RHE_CH04125.
(10) Protoporphyrin => Heme. Protoporphyrin + Fe2+ <=> Heme + 2 H+ (R00310, EC 4.98.1.1). Catalysed by protoporphyrin/coproporphyrin ferrochelatase: hemH (RHE_CH03556).

Reaction sequence 4 (genes listed for only part of it):
(1) Cob(II)yrinate a,c diamide => Adenosyl cobyrinate a,c diamide. 2 ATP + 2 Cob(II)yrinate a,c diamide + [Reduced NADPH---hemoprotein reductase] <=> 2 Triphosphate + 2 Adenosyl cobyrinate a,c diamide + [Oxidized NADPH---hemoprotein reductase] (R12184, EC 2.5.1.17). Catalysed by cob(I)alamin adenosyltransferase: RHE_CH03790; cob(I)alamin adenosyltransferase: cobO (RHE_CH02488).
(2) Adenosyl cobyrinate a,c diamide => Adenosyl cobyrinate hexaamide. Adenosyl cobyrinate a,c diamide + 4 L-Glutamine + 4 ATP + 4 H2O <=> Adenosyl cobyrinate hexaamide + 4 L-Glutamate + 4 Orthophosphate + 4 ADP (R05225, EC 6.3.5.10). Catalysed by adenosylcobyric acid synthase: cobQ (RHE_CH02494).
(3) Adenosyl cobyrinate hexaamide => Adenosyl cobinamide. ATP + Adenosyl cobyrinate hexaamide + (R)-1-Aminopropan-2-ol <=> ADP + Orthophosphate + Adenosyl cobinamide (R07302, EC 6.3.1.10). Catalysed by cobalamin biosynthesis protein CobC: cobC (RHE_CH02482); adenosylcobinamide-phosphate synthase: cobD (RHE_CH02481).
(4) Adenosyl cobinamide => Adenosyl cobinamide phosphate. Adenosyl cobinamide + ATP <=> Adenosyl cobinamide phosphate + ADP (R05221, EC 2.7.1.156). Catalysed by adenosylcobinamide kinase / adenosylcobinamide-phosphate guanylyltransferase: cobP (RHE_CH02491). Alternatively: Adenosyl cobinamide + GTP <=> Adenosyl cobinamide phosphate + GDP (R06558, EC 2.7.1.156). Catalysed by adenosylcobinamide kinase / adenosylcobinamide-phosphate guanylyltransferase: cobP.
* Alternative to steps 3-4: Adenosyl cobyrinate hexaamide => Adenosyl cobinamide phosphate. Adenosyl cobyrinate hexaamide + D-1-Aminopropan-2-ol O-phosphate + ATP <=> Adenosyl cobinamide phosphate + ADP + Orthophosphate (R06529, EC 6.3.1.10). Catalysed by cobalamin biosynthesis protein CobC: cobC; adenosylcobinamide-phosphate synthase: cobD.
(5) Adenosyl cobinamide phosphate => Adenosine-GDP-cobinamide. Adenosyl cobinamide phosphate + GTP <=> Adenosine-GDP-cobinamide + Diphosphate (R05222, EC 2.7.7.62). Catalysed by adenosylcobinamide kinase / adenosylcobinamide-phosphate guanylyltransferase: cobP.
(6) New starting compound: Dimethylbenzimidazole => N1-(5-Phospho-alpha-D-ribosyl)-5,6-dimethylbenzimidazole. Nicotinate D-ribonucleotide + Dimethylbenzimidazole <=> Nicotinate + N1-(5-Phospho-alpha-D-ribosyl)-5,6-dimethylbenzimidazole + H+ (R04148, EC 2.4.2.21). Catalysed by nicotinate-nucleotide--dimethylbenzimidazole phosphoribosyltransferase: cobU (RHE_CH02443).
(7) N1-(5-Phospho-alpha-D-ribosyl)-5,6-dimethylbenzimidazole => alpha-Ribazole. Reaction R04594. No gene is listed for this step.
(8) Adenosine-GDP-cobinamide + alpha-Ribazole => Cobamide coenzyme. Cobamide coenzyme + GMP <=> Adenosine-GDP-cobinamide + alpha-Ribazole (R05223, EC 2.7.8.26). Catalysed by adenosylcobinamide-GDP ribazoletransferase: cobV (RHE_CH02444).

Further reactions:
* Coproporphyrin III => Fe-coproporphyrin III. Fe-coproporphyrin III + 2 H+ <=> Coproporphyrin III + Fe2+ (R11329, EC 4.99.1.9). Catalysed by protoporphyrin/coproporphyrin ferrochelatase: hemH.
* Glycine => 5-Aminolevulinate. Succinyl-CoA + Glycine <=> 5-Aminolevulinate + CoA + CO2 (R00830, EC 2.3.1.37). Catalysed by 5-aminolevulinate synthase: hemAch (RHE_CH03846), hemAf (RHE_PF00489).
* Sirohydrochlorin => Siroheme. Siroheme + 2 H+ <=> Fe2+ + Sirohydrochlorin (R02864, EC 4.99.1.4). Catalysed by uroporphyrin-III C-methyltransferase / precorrin-2 dehydrogenase / sirohydrochlorin ferrochelatase: cysG.
* Cob(II)yrinate a,c diamide => Cob(I)yrinate a,c diamide. 2 Cob(II)yrinate a,c diamide + Reduced FMN <=> 2 Cob(I)yrinate a,c diamide + FMN + 2 H+ (R05218, EC 1.16.8.-). Catalysed by cob(II)yrinic acid a,c-diamide reductase: RHE_CH02268.
* Cob(I)yrinate a,c diamide => Adenosyl cobyrinate a,c diamide. Cob(I)yrinate a,c diamide + ATP <=> Adenosyl cobyrinate a,c diamide + Triphosphate (R05220, EC 2.5.1.17). Catalysed by cob(I)alamin adenosyltransferase: RHE_CH03790; cob(I)alamin adenosyltransferase: cobO.
* Uroporphyrinogen I => Coproporphyrinogen I. Uroporphyrinogen I <=> Coproporphyrinogen I + 4 CO2 (R04972, EC 4.1.1.37). Catalysed by uroporphyrinogen decarboxylase: hemE.
* 13(1)-Oxo-magnesium-protoporphyrin IX 13-monomethyl ester => Divinylprotochlorophyllide. 13(1)-Oxo-magnesium-protoporphyrin IX 13-monomethyl ester + S-Adenosyl-L-methionine <=> Divinylprotochlorophyllide + 5'-Deoxyadenosine + L-Methionine (R06270, EC 1.21.98.3). Catalysed by anaerobic magnesium-protoporphyrin IX monomethyl ester cyclase: bchE (RHE_CH00422).
* 13(1)-Hydroxy-magnesium-protoporphyrin IX 13-monomethyl ester => 13(1)-Oxo-magnesium-protoporphyrin IX 13-monomethyl ester. 13(1)-Hydroxy-magnesium-protoporphyrin IX 13-monomethyl ester + S-Adenosyl-L-methionine <=> 13(1)-Oxo-magnesium-protoporphyrin IX 13-monomethyl ester + 5'-Deoxyadenosine + L-Methionine (R06269, EC 1.21.98.3). Catalysed by anaerobic magnesium-protoporphyrin IX monomethyl ester cyclase: bchE.
* Magnesium protoporphyrin monomethyl ester => 13(1)-Hydroxy-magnesium-protoporphyrin IX 13-monomethyl ester. Magnesium protoporphyrin monomethyl ester + S-Adenosyl-L-methionine + H2O <=> 13(1)-Hydroxy-magnesium-protoporphyrin IX 13-monomethyl ester + 5'-Deoxyadenosine + L-Methionine (R06268, EC 1.21.98.3). Catalysed by anaerobic magnesium-protoporphyrin IX monomethyl ester cyclase: bchE.
* Fe2+ => Fe3+. Oxygen + 4 Fe2+ + 4 H+ <=> 4 Fe3+ + 2 H2O (R00078, EC 1.16.3.1). Catalysed by bacterioferritin: bfr (RHE_CH04081).
* Heme => Heme O. Heme + H2O + trans,trans-Farnesyl diphosphate <=> Heme O + Diphosphate (R07411, EC 2.5.1.141). Catalysed by heme o synthase: ctaB (RHE_CH00954).
* Heme O => Heme A. Heme O + H2O + 2 Acceptor <=> Heme A + 2 Reduced acceptor (R07412, EC 1.17.99.9). Catalysed by heme a synthase: RHE_CH01565.
* Heme => Biliverdin-IX-delta + Fe2+. Heme + 3 Reduced acceptor + 3 Oxygen <=> Biliverdin-IX-delta + CO + Fe2+ + 3 Acceptor + 3 H2O (R11816, EC 1.14.99.58). Catalysed by heme oxygenase (biliverdin-IX-beta and delta-forming): RHE_CH03088.
* Heme => Biliverdin-IX-beta + Fe2+. Heme + 3 Reduced acceptor + 3 Oxygen <=> Biliverdin-IX-beta + CO + Fe2+ + 3 Acceptor + 3 H2O (R11817, EC 1.14.99.58). Catalysed by heme oxygenase (biliverdin-IX-beta and delta-forming): RHE_CH03088.
* Cob(I)alamin => Cobamide coenzyme. ATP + Cob(I)alamin <=> Triphosphate + Cobamide coenzyme (R01492, EC 2.5.1.17). Catalysed by cob(I)alamin adenosyltransferase: RHE_CH03790; cob(I)alamin adenosyltransferase: cobO.
* Cobinamide => Adenosyl cobinamide. ATP + Cobinamide <=> Triphosphate + Adenosyl cobinamide (R07268, EC 2.5.1.17). Catalysed by cob(I)alamin adenosyltransferase: RHE_CH03790; cob(I)alamin adenosyltransferase: cobO.

Name of this pathway: Porphyrin metabolism - Rhizobium etli CFN 42
KEGG pathway ret00860
Class: Metabolism > Metabolism of cofactors and vitamins

Modules complete in this genome:
* Cobalamin biosynthesis, aerobic, uroporphyrinogen III => precorrin 2 => cobyrinate a,c-diamide (M00925)
